# Cardiolipin Biosynthesis CL(20:4(5Z,8Z,11Z,14Z)/18:1(11Z)/22:6(4Z,7Z,10Z,13Z,16Z,19Z)/20:4(5Z,8Z,11Z,14Z)) (SMP0079853, PW080869)

Organism: Bos taurus
Category: Metabolic

## Description
Cardiolipin (CL) is an important component of the inner mitochondrial membrane where it constitutes about 20% of the total lipid composition. It is essential for the optimal function of numerous enzymes that are involved in mitochondrial energy metabolism. (Wikipedia) Cardiolipin biosynthesis occurs mainly in the mitochondria, but there also exists an alternative synthesis route for CDP-diacylglycerol that takes place in the endoplasmic reticulum. This second route may supplement this pathway. All membrane-localized enzymes are coloured dark green in the image. First, dihydroxyacetone phosphate (or glycerone phosphate) from glycolysis is used by the cytosolic enzyme glycerol-3-phosphate dehydrogenase [NAD(+)] to synthesize sn-glycerol 3-phosphate. Second, the mitochondrial outer membrane enzyme glycerol-3-phosphate acyltransferase esterifies an acyl-group to the sn-1 position of sn-glycerol 3-phosphate to form 1-acyl-sn-glycerol 3-phosphate (lysophosphatidic acid or LPA). Third, the enzyme 1-acyl-sn-glycerol-3-phosphate acyltransferase converts LPA into phosphatidic acid (PA or 1,2-diacyl-sn-glycerol 3-phosphate) by esterifying an acyl-group to the sn-2 position of the glycerol backbone. PA is then transferred to the inner mitochondrial membrane to continue cardiolipin synthesis. Fourth, magnesium-dependent phosphatidate cytidylyltransferase catalyzes the conversion of PA into CDP-diacylglycerol. Fifth, CDP-diacylglycerol--glycerol-3-phosphate 3-phosphatidyltransferase synthesizes phosphatidylglycerophosphate (PGP). Sixth, phosphatidylglycerophosphatase and protein-tyrosine phosphatase dephosphorylates PGP to form phosphatidylglycerol (PG). Last, cardiolipin synthase catalyzes the synthesis of cardiolipin by transferring a phosphatidyl group from a second CDP-diacylglycerol to PG. It requires a divalent metal cation cofactor.

## Reactions and transport
1. NADH + Dihydroxyacetone phosphate + Hydrogen Ion => NAD + Glycerol 3-phosphate; catalysed by Glycerol-3-phosphate dehydrogenase [NAD(+)], cytoplasmic (GPD1)
2. Arachidonyl-CoA + Glycerol 3-phosphate => Coenzyme A + LPA(20:4(5Z,8Z,11Z,14Z)/0:0); catalysed by Dihydroxyacetone phosphate acyltransferase (GNPAT)
3. LPA(20:4(5Z,8Z,11Z,14Z)/0:0) + cis-Vaccenoyl-CoA => Coenzyme A + PA(20:4(5Z,8Z,11Z,14Z)/18:1(11Z)); catalysed by 1-acyl-sn-glycerol-3-phosphate acyltransferase delta (AGPAT4)
4. Transport: PA(20:4(5Z,8Z,11Z,14Z)/18:1(11Z)) [Mitochondrial Outer Membrane] => PA(20:4(5Z,8Z,11Z,14Z)/18:1(11Z)) [Mitochondrial Inner Membrane]
5. Cytidine triphosphate + PA(20:4(5Z,8Z,11Z,14Z)/18:1(11Z)) => CDP-DG(20:4(5Z,8Z,11Z,14Z)/18:1(11Z)) + Pyrophosphate; catalysed by Phosphatidate cytidylyltransferase 2 (CDS2); EC 2.7.7.41
6. CDP-DG(20:4(5Z,8Z,11Z,14Z)/18:1(11Z)) + Glycerol 3-phosphate => Cytidine monophosphate + PGP(20:4(5Z,8Z,11Z,14Z)/18:1(11Z)); catalysed by CDP-diacylglycerol--glycerol-3-phosphate 3-phosphatidyltransferase, mitochondrial (PGS1); EC 2.7.8.5
7. Water + PGP(20:4(5Z,8Z,11Z,14Z)/18:1(11Z)) => Phosphate + PG(20:4(5Z,8Z,11Z,14Z)/18:1(11Z)); catalysed by Protein tyrosine phosphatase, mitochondrial 1 (PTPMT1)
8. CDP-DG(22:6(4Z,7Z,10Z,13Z,16Z,19Z)/20:4(5Z,8Z,11Z,14Z)) + PG(20:4(5Z,8Z,11Z,14Z)/18:1(11Z)) => Cytidine monophosphate + CL(20:4(5Z,8Z,11Z,14Z)/18:1(11Z)/22:6(4Z,7Z,10Z,13Z,16Z,19Z)/20:4(5Z,8Z,11Z,14Z)); catalysed by CRLS1 protein (CRLS1)

## Linked pathways
Glycolysis via Dihydroxyacetone phosphate

## Proteins
Glycerol-3-phosphate dehydrogenase [NAD(+)], cytoplasmic (GPD1, Q5EA88); Phosphatidate cytidylyltransferase 2 (CDS2, A0JNC1); Dihydroxyacetone phosphate acyltransferase (GNPAT, A4IF87); CDP-diacylglycerol--glycerol-3-phosphate 3-phosphatidyltransferase, mitochondrial (PGS1, Q2KJ28); CRLS1 protein (CRLS1, A5PJS7); Protein tyrosine phosphatase, mitochondrial 1 (PTPMT1, Q2NKZ7); 1-acyl-sn-glycerol-3-phosphate acyltransferase delta (AGPAT4, Q5E9R2)

## Metabolites
Arachidonyl-CoA; CDP-DG(20:4(5Z,8Z,11Z,14Z)/18:1(11Z)); CDP-DG(22:6(4Z,7Z,10Z,13Z,16Z,19Z)/20:4(5Z,8Z,11Z,14Z)); CL(20:4(5Z,8Z,11Z,14Z)/18:1(11Z)/22:6(4Z,7Z,10Z,13Z,16Z,19Z)/20:4(5Z,8Z,11Z,14Z)); Coenzyme A; Cytidine monophosphate; Cytidine triphosphate; Dihydroxyacetone phosphate; Glycerol 3-phosphate; Hydrogen Ion; LPA(20:4(5Z,8Z,11Z,14Z)/0:0); NAD; NADH; PA(20:4(5Z,8Z,11Z,14Z)/18:1(11Z)); PG(20:4(5Z,8Z,11Z,14Z)/18:1(11Z)); PGP(20:4(5Z,8Z,11Z,14Z)/18:1(11Z)); Phosphate; Pyrophosphate; Water; cis-Vaccenoyl-CoA